A KEGG organism pathway
Organism: Prosthecochloris sp. SCSIO W1101 (Prokaryotes > Bacteria > Chlorobiota > Prosthecochloris) (part 2 of 2)
Projected from a reference pathway through KEGG orthologs, so not all of it need apply to this organism.

[Reaction sequence 11 (genes listed for only part of it)]
Step 6: New starting compound: Dimethylbenzimidazole => N1-(5-Phospho-alpha-D-ribosyl)-5,6-dimethylbenzimidazole. Nicotinate D-ribonucleotide + Dimethylbenzimidazole <=> Nicotinate + N1-(5-Phospho-alpha-D-ribosyl)-5,6-dimethylbenzimidazole + H+ (R04148, EC 2.4.2.21). Catalysed by nicotinate-nucleotide--dimethylbenzimidazole phosphoribosyltransferase: cobT (OO006_06995).
Step 7: N1-(5-Phospho-alpha-D-ribosyl)-5,6-dimethylbenzimidazole => alpha-Ribazole. Reaction R04594. No gene is listed for this step.
Step 8: Adenosine-GDP-cobinamide + alpha-Ribazole => Cobamide coenzyme. Cobamide coenzyme + GMP <=> Adenosine-GDP-cobinamide + alpha-Ribazole (R05223, EC 2.7.8.26). Catalysed by adenosylcobinamide-GDP ribazoletransferase: OO006_06985.

[Reaction sequence 12]
Step 1: L-Glutamine => Carbamoyl phosphate. 2 ATP + L-Glutamine + HCO3- + H2O <=> 2 ADP + Orthophosphate + L-Glutamate + Carbamoyl phosphate (R00575, EC 6.3.5.5). Catalysed by carbamoyl-phosphate synthase large subunit: carB (OO006_09870), carB (OO006_11175); carbamoyl-phosphate synthase small subunit: carA (OO006_01225).
Step 2: Carbamoyl phosphate => N-Carbamoyl-L-aspartate. Carbamoyl phosphate + L-Aspartate <=> Orthophosphate + N-Carbamoyl-L-aspartate (R01397, EC 2.1.3.2). Catalysed by aspartate carbamoyltransferase catalytic subunit: OO006_03695.
Step 3: N-Carbamoyl-L-aspartate => (S)-Dihydroorotate. (S)-Dihydroorotate + H2O <=> N-Carbamoyl-L-aspartate (R01993, EC 3.5.2.3). Catalysed by dihydroorotase: OO006_06060.
Step 4: (S)-Dihydroorotate => Orotate. (S)-Dihydroorotate + Fumarate <=> Orotate + Succinate (R01867, EC 1.3.98.1). Catalysed by dihydroorotate dehydrogenase (fumarate): OO006_13685. Alternatively: (S)-Dihydroorotate + NAD+ <=> Orotate + H+ + NADH (R01869, EC 1.3.1.14). Catalysed by dihydroorotate dehydrogenase electron transfer subunit: OO006_01935; dihydroorotate dehydrogenase (NAD+) catalytic subunit: OO006_10400.
Step 5: Orotate + 5-Phospho-alpha-D-ribose 1-diphosphate => Orotidine 5'-phosphate. Orotidine 5'-phosphate + Diphosphate <=> Orotate + 5-Phospho-alpha-D-ribose 1-diphosphate (R01870, EC 2.4.2.10). Catalysed by orotate phosphoribosyltransferase: pyrE (OO006_01005).
Step 6: Orotidine 5'-phosphate => UMP. Orotidine 5'-phosphate <=> UMP + CO2 (R00965, EC 4.1.1.23). Catalysed by orotidine-5'-phosphate decarboxylase: pyrF (OO006_00445).

[Reaction sequence 13 (genes listed for only part of it)]
Step 1: Uroporphyrinogen III => Precorrin 2. Reaction R03194 (OO006_07265, cobA), as in step 1 of reaction sequence 8.
Step 2: Precorrin 2 => Precorrin 3A. S-Adenosyl-L-methionine + Precorrin 2 <=> S-Adenosyl-L-homocysteine + Precorrin 3A + H+ (R03948, EC 2.1.1.130). Catalysed by precorrin-2/cobalt-factor-2 C20-methyltransferase: cobI.
Step 3: Precorrin 3A => Precorrin 3B. Reaction R05217. No gene is listed for this step.
Step 4: Precorrin 3B => Precorrin 4. Reaction R05180. No gene is listed for this step.
Step 5: Precorrin 4 => Precorrin 5. S-Adenosyl-L-methionine + Precorrin 4 <=> S-Adenosyl-L-homocysteine + Precorrin 5 (R05181, EC 2.1.1.133). Catalysed by precorrin-4/cobalt-precorrin-4 C11-methyltransferase: OO006_08200.
Step 6: Precorrin 5 => Precorrin 6X. Reaction R05219. No gene is listed for this step.
Step 7: Precorrin 6X => Precorrin 6Y. Precorrin 6Y + NADP+ <=> Precorrin 6X + NADPH + H+ (R05150, EC 1.3.1.54). Catalysed by precorrin-6A/cobalt-precorrin-6A reductase: cobK.
Step 8: Precorrin 6Y => Precorrin 8X. 2 S-Adenosyl-L-methionine + Precorrin 6Y <=> 2 S-Adenosyl-L-homocysteine + Precorrin 8X + CO2 (R05149, EC 2.1.1.132). Catalysed by precorrin-6B C5,15-methyltransferase / cobalt-precorrin-6B C5,C15-methyltransferase: cbiE.
Step 9: Precorrin 8X => Hydrogenobyrinate. Reaction R05177. No gene is listed for this step.
Step 10: Hydrogenobyrinate => Hydrogenobyrinate a,c diamide. Hydrogenobyrinate + 2 L-Glutamine + 2 ATP + 2 H2O <=> Hydrogenobyrinate a,c diamide + 2 Orthophosphate + 2 L-Glutamate + 2 ADP (R05224, EC 6.3.5.9). Catalysed by cobyrinic acid a,c-diamide synthase: cobB, OO006_07260.
Step 11: Hydrogenobyrinate a,c diamide => Cob(II)yrinate a,c diamide. Hydrogenobyrinate a,c diamide + Cobalt ion + ATP + H2O <=> Cob(II)yrinate a,c diamide + Orthophosphate + ADP + H+ (R05227, EC 6.6.1.2). Catalysed by cobaltochelatase CobN: OO006_05225, OO006_07190, cobN (OO006_07215).

[Reaction sequence 14 (genes listed for only part of it)]
Step 1: Sulfur-carrier protein => Adenylyl-[sulfur-carrier protein]. Reaction R07459. No gene is listed for this step.
Step 2: Adenylyl-[sulfur-carrier protein] => Thiocarboxy-[sulfur-carrier protein]. Reaction R07461. No gene is listed for this step.
Step 3: New starting compound: L-Tyrosine => Iminoglycine. L-Tyrosine + S-Adenosyl-L-methionine + Reduced acceptor <=> Iminoglycine + 4-Cresol + 5'-Deoxyadenosine + L-Methionine + Acceptor (R10246, EC 4.1.99.19). Catalysed by 2-iminoacetate synthase: thiH (OO006_07485).
Step 4: 1-Deoxy-D-xylulose 5-phosphate + Iminoglycine + Thiocarboxy-[sulfur-carrier protein] => 2-[(2R,5Z)-2-Carboxy-4-methylthiazol-5(2H)-ylidene]ethyl phosphate. 1-Deoxy-D-xylulose 5-phosphate + Iminoglycine + Thiocarboxy-[sulfur-carrier protein] <=> 2-[(2R,5Z)-2-Carboxy-4-methylthiazol-5(2H)-ylidene]ethyl phosphate + Sulfur-carrier protein + 2 H2O (R10247, EC 2.8.1.10). Catalysed by thiazole synthase: OO006_07480.
Step 5: 2-[(2R,5Z)-2-Carboxy-4-methylthiazol-5(2H)-ylidene]ethyl phosphate => 2-(2-Carboxy-4-methylthiazol-5-yl)ethyl phosphate. Reaction R09977. No gene is listed for this step.
Step 6: New starting compound: Aminoimidazole ribotide => 4-Amino-2-methyl-5-(phosphooxymethyl)pyrimidine. Aminoimidazole ribotide + S-Adenosyl-L-methionine <=> 4-Amino-2-methyl-5-(phosphooxymethyl)pyrimidine + 5'-Deoxyadenosine + L-Methionine + Formate + CO (R03472, EC 4.1.99.17). Catalysed by phosphomethylpyrimidine synthase: thiC (OO006_09100).
Step 7: 4-Amino-2-methyl-5-(phosphooxymethyl)pyrimidine => 4-Amino-5-hydroxymethyl-2-methylpyrimidine diphosphate. ATP + 4-Amino-2-methyl-5-(phosphooxymethyl)pyrimidine <=> ADP + 4-Amino-5-hydroxymethyl-2-methylpyrimidine diphosphate (R04509, EC 2.7.4.7). Catalysed by hydroxymethylpyrimidine/phosphomethylpyrimidine kinase: thiD (OO006_05820).
Step 8: 4-Amino-5-hydroxymethyl-2-methylpyrimidine diphosphate + 2-(2-Carboxy-4-methylthiazol-5-yl)ethyl phosphate => Thiamin monophosphate. 4-Amino-5-hydroxymethyl-2-methylpyrimidine diphosphate + 2-(2-Carboxy-4-methylthiazol-5-yl)ethyl phosphate <=> Thiamin monophosphate + Diphosphate + CO2 (R10712, EC 2.5.1.3). Catalysed by thiamine-phosphate pyrophosphorylase: thiE (OO006_05825), OO006_05830.
Step 9: Thiamin monophosphate => Thiamin diphosphate. ATP + Thiamin monophosphate <=> ADP + Thiamin diphosphate (R00617, EC 2.7.4.16). Catalysed by thiamine-monophosphate kinase: thiL (OO006_12340).

[Reaction sequence 15 (genes listed for only part of it)]
Step 1: L-Valine <=> 3-Methyl-2-oxobutanoic acid. L-Valine + 2-Oxoglutarate <=> 3-Methyl-2-oxobutanoic acid + L-Glutamate (R01214, EC 2.6.1.42). Catalysed by branched-chain amino acid aminotransferase: OO006_10780.
Step 2: 3-Methyl-2-oxobutanoic acid => 2-Dehydropantoate. 5,10-Methylenetetrahydrofolate + 3-Methyl-2-oxobutanoic acid + H2O <=> Tetrahydrofolate + 2-Dehydropantoate (R01226, EC 2.1.2.11). Catalysed by 3-methyl-2-oxobutanoate hydroxymethyltransferase: panB (OO006_08525).
Step 3: 2-Dehydropantoate => (R)-Pantoate. Reaction R02472. No gene is listed for this step.
Step 4: New starting compound: L-Aspartate => beta-Alanine. L-Aspartate <=> beta-Alanine + CO2 (R00489, EC 4.1.1.11). Catalysed by aspartate 1-decarboxylase: OO006_12105.
Step 5: (R)-Pantoate + beta-Alanine => Pantothenate. ATP + (R)-Pantoate + beta-Alanine <=> AMP + Diphosphate + Pantothenate (R02473, EC 6.3.2.1). Catalysed by pantoate--beta-alanine ligase: panC (OO006_11055).

[Reaction sequence 16 (genes listed for only part of it)]
Step 1: D-Erythrose 4-phosphate <=> 4-Phospho-D-erythronate. Reaction R01825. No gene is listed for this step.
Step 2: 4-Phospho-D-erythronate <=> 2-Oxo-3-hydroxy-4-phosphobutanoate. Reaction R04210. No gene is listed for this step.
Step 3: 2-Oxo-3-hydroxy-4-phosphobutanoate <=> O-Phospho-4-hydroxy-L-threonine. O-Phospho-4-hydroxy-L-threonine + 2-Oxoglutarate <=> 2-Oxo-3-hydroxy-4-phosphobutanoate + L-Glutamate (R05085, EC 2.6.1.52). Catalysed by phosphoserine aminotransferase: serC (OO006_05155), serC (OO006_05455).
Step 4: O-Phospho-4-hydroxy-L-threonine => 2-Amino-3-oxo-4-phosphonooxybutyrate. O-Phospho-4-hydroxy-L-threonine + NAD+ <=> 2-Amino-3-oxo-4-phosphonooxybutyrate + NADH + H+ (R05681, EC 1.1.1.262). Catalysed by 4-hydroxythreonine-4-phosphate dehydrogenase: pdxA (OO006_10510).
Step 5: 2-Amino-3-oxo-4-phosphonooxybutyrate => 3-Amino-2-oxopropyl phosphate. 2-Amino-3-oxo-4-phosphonooxybutyrate <=> 3-Amino-2-oxopropyl phosphate + CO2 (R07406, EC 1.1.1.262). Catalysed by 4-hydroxythreonine-4-phosphate dehydrogenase: pdxA.
Step 6: 3-Amino-2-oxopropyl phosphate => Pyridoxine phosphate. 3-Amino-2-oxopropyl phosphate + 1-Deoxy-D-xylulose 5-phosphate <=> Pyridoxine phosphate + Orthophosphate + 2 H2O (R05838, EC 2.6.99.2). Catalysed by pyridoxine 5-phosphate synthase: OO006_03155.
Step 7: Pyridoxine phosphate => Pyridoxal phosphate. Reaction R00278. No gene is listed for this step.

[Reaction sequence 17 (genes listed for only part of it)]
Step 1: Tetrahydrofolate => 5,10-Methylenetetrahydrofolate. 5,10-Methylenetetrahydrofolate + Glycine + H2O <=> Tetrahydrofolate + L-Serine (R00945, EC 2.1.2.1). Catalysed by glycine hydroxymethyltransferase: OO006_09860.
Step 2: 5,10-Methylenetetrahydrofolate <=> 5,10-Methenyltetrahydrofolate. 5,10-Methylenetetrahydrofolate + NADP+ <=> 5,10-Methenyltetrahydrofolate + NADPH (R01220, EC 1.5.1.5). Catalysed by methylenetetrahydrofolate dehydrogenase (NADP+) / methenyltetrahydrofolate cyclohydrolase: folD (OO006_06755).
Step 3: 5,10-Methenyltetrahydrofolate <=> 10-Formyltetrahydrofolate. 5,10-Methenyltetrahydrofolate + H2O <=> 10-Formyltetrahydrofolate + H+ (R01655, EC 3.5.4.9). Catalysed by methylenetetrahydrofolate dehydrogenase (NADP+) / methenyltetrahydrofolate cyclohydrolase: folD.
Step 4: 10-Formyltetrahydrofolate => Tetrahydrofolate. Reaction R00943. No gene is listed for this step.

[Reaction sequence 18 (genes listed for only part of it)]
Step 1: Octanoyl-[acp] => [Lipoyl-carrier protein E2]-N6-octanoyl-L-lysine. Reaction R12427. No gene is listed for this step.
Step 2: [Lipoyl-carrier protein E2]-N6-octanoyl-L-lysine => Enzyme N6-(dihydrolipoyl)lysine. [Lipoyl-carrier protein E2]-N6-octanoyl-L-lysine + [Fe-S] cluster scaffold protein carrying a [4Fe-4S]2+ cluster + 2 S-Adenosyl-L-methionine + 2 Reduced [2Fe-2S] ferredoxin + 8 H+ <=> Enzyme N6-(dihydrolipoyl)lysine + [Fe-S] cluster scaffold protein + 2 Hydrogen sulfide + 4 Fe2+ + 2 L-Methionine + 2 5'-Deoxyadenosine + 2 Oxidized [2Fe-2S] ferredoxin (R12423, EC 2.8.1.8). Catalysed by lipoyl synthase: lipA (OO006_06320).
Step 3: From the substrate of step 1: Octanoyl-[acp] => [Glycine cleavage system H]-N6-octanoyl-L-lysine. Reaction R12428. No gene is listed for this step.
Step 4: [Glycine cleavage system H]-N6-octanoyl-L-lysine => Dihydrolipoylprotein. [Glycine cleavage system H]-N6-octanoyl-L-lysine + [Fe-S] cluster scaffold protein carrying a [4Fe-4S]2+ cluster + 2 S-Adenosyl-L-methionine + 2 Reduced [2Fe-2S] ferredoxin + 8 H+ <=> Dihydrolipoylprotein + [Fe-S] cluster scaffold protein + 2 Hydrogen sulfide + 4 Fe2+ + 2 L-Methionine + 2 5'-Deoxyadenosine + 2 Oxidized [2Fe-2S] ferredoxin (R12424, EC 2.8.1.8). Catalysed by lipoyl synthase: lipA.

[Further reactions]
2-Methoxy-6-all-trans-polyprenyl-1,4-benzoquinol => 5-Methoxy-2-methyl-3-(all-trans-polyprenyl)benzene-1,4-diol. S-Adenosyl-L-methionine + 2-Methoxy-6-all-trans-polyprenyl-1,4-benzoquinol <=> S-Adenosyl-L-homocysteine + 5-Methoxy-2-methyl-3-(all-trans-polyprenyl)benzene-1,4-diol (R09737, EC 2.1.1.201). Catalysed by demethylmenaquinone methyltransferase / 2-methoxy-6-polyprenyl-1,4-benzoquinol methylase: OO006_00500, ubiE.
D-Mannose 1-phosphate => GDP-mannose. GTP + D-Mannose 1-phosphate <=> Diphosphate + GDP-mannose (R00885, EC 2.7.7.13). Catalysed by mannose-1-phosphate guanylyltransferase: OO006_13070.
7,8-Dihydroneopterin => 6-(Hydroxymethyl)-7,8-dihydropterin. 7,8-Dihydroneopterin <=> Glycolaldehyde + 6-(Hydroxymethyl)-7,8-dihydropterin (R03504, EC 4.1.2.25). Catalysed by 7,8-dihydroneopterin aldolase/epimerase/oxygenase: folB (OO006_01970).
6-(Hydroxymethyl)-7,8-dihydropterin => Dihydropteroate. 6-(Hydroxymethyl)-7,8-dihydropterin + 4-Aminobenzoate <=> Dihydropteroate + H2O (R03066, EC 2.5.1.15). Catalysed by dihydropteroate synthase: folP (OO006_11420).
6-Hydroxymethyl-7,8-dihydropterin diphosphate => Dihydropteroate. 6-Hydroxymethyl-7,8-dihydropterin diphosphate + 4-Aminobenzoate <=> Diphosphate + Dihydropteroate (R03067, EC 2.5.1.15). Catalysed by dihydropteroate synthase: folP.
Dihydropteroate => Dihydrofolate. ATP + Dihydropteroate + L-Glutamate <=> ADP + Orthophosphate + Dihydrofolate (R02237, EC 6.3.2.12, 6.3.2.17). Catalysed by dihydrofolate synthase / folylpolyglutamate synthase: OO006_12005.
UDP-glucose => UDP-glucuronate. UDP-glucose + H2O + 2 NAD+ <=> UDP-glucuronate + 2 NADH + 2 H+ (R00286, EC 1.1.1.22). Catalysed by UDPglucose 6-dehydrogenase: OO006_05815.
Thiamin monophosphate => Thiamine. Thiamin monophosphate + H2O <=> Thiamine + Orthophosphate (R02135, EC 3.1.3.1). Catalysed by alkaline phosphatase: OO006_11350, OO006_13690.
GTP => (8S)-3',8-Cyclo-7,8-dihydroguanosine 5'-triphosphate. GTP + S-Adenosyl-L-methionine + Reduced acceptor <=> (8S)-3',8-Cyclo-7,8-dihydroguanosine 5'-triphosphate + 5'-Deoxyadenosine + L-Methionine + Acceptor (R09394, EC 4.1.99.22). Catalysed by GTP 3',8-cyclase: OO006_01155.
Precursor Z => Molybdopterin. Precursor Z + 2 Thiocarboxy-[sulfur-carrier protein] <=> Molybdopterin + 2 Sulfur-carrier protein (R09395, EC 2.8.1.12). Catalysed by molybdopterin synthase catalytic subunit: OO006_01175.
Adenylated molybdopterin => Molybdoenzyme molybdenum cofactor. Adenylated molybdopterin + Molybdate <=> Molybdoenzyme molybdenum cofactor + AMP + H2O (R09735, EC 2.10.1.1). Catalysed by molybdopterin molybdotransferase: OO006_01165.
3-Aminopropanal => beta-Alanine. 3-Aminopropanal + NAD+ + H2O <=> beta-Alanine + NADH + H+ (R00904, EC 1.2.1.3). Catalysed by aldehyde dehydrogenase (NAD+): OO006_11845.
8-Amino-7-(carboxyamino)nonanoate => Dethiobiotin. 8-Amino-7-(carboxyamino)nonanoate + ATP <=> Dethiobiotin + ADP + Orthophosphate (R12934, EC 6.3.3.3). Catalysed by dethiobiotin synthetase: bioD.
7,8-Dihydroneopterin 3'-triphosphate => 7,8-Dihydroneopterin. 7,8-Dihydroneopterin 3'-triphosphate + 3 H2O <=> 7,8-Dihydroneopterin + 3 Orthophosphate (R04620, EC 3.1.3.1). Catalysed by alkaline phosphatase: OO006_11350, OO006_13690.
Chorismate => 4-Amino-4-deoxychorismate. Chorismate + L-Glutamine <=> 4-Amino-4-deoxychorismate + L-Glutamate (R01716, EC 2.6.1.85). Catalysed by para-aminobenzoate synthetase / 4-amino-4-deoxychorismate lyase: pabB (OO006_11465).
4-Amino-4-deoxychorismate => 4-Aminobenzoate. 4-Amino-4-deoxychorismate <=> 4-Aminobenzoate + Pyruvate (R05553, EC 4.1.3.38). Catalysed by para-aminobenzoate synthetase / 4-amino-4-deoxychorismate lyase: pabB.
Phylloquinone => Phylloquinol. Phylloquinone + NADH + H+ <=> Phylloquinol + NAD+ (R03816, EC 1.6.5.2). Catalysed by NAD(P)H dehydrogenase (quinone): OO006_07595.
GTP => 7,8-Dihydroneopterin 3'-triphosphate. GTP + H2O <=> 7,8-Dihydroneopterin 3'-triphosphate + Formate (R00424, EC 3.5.4.16). Catalysed by GTP cyclohydrolase IA: folE (OO006_05045).
7,8-Dihydroneopterin 3'-triphosphate => 6-Pyruvoyltetrahydropterin. 7,8-Dihydroneopterin 3'-triphosphate <=> 6-Pyruvoyltetrahydropterin + Triphosphate (R04286, EC 4.2.3.12). Catalysed by 6-pyruvoyltetrahydropterin/6-carboxytetrahydropterin synthase: OO006_05050, OO006_09075.
6-Pyruvoyltetrahydropterin => L-threo-Tetrahydrobiopterin. L-threo-Tetrahydrobiopterin + 2 NADP+ <=> 6-Pyruvoyltetrahydropterin + 2 NADPH + 2 H+ (R09990, EC 1.1.1.325). Catalysed by sepiapterin reductase: OO006_09410.
4-Methyl-5-(2-phosphooxyethyl)thiazole + 4-Amino-5-hydroxymethyl-2-methylpyrimidine diphosphate => Thiamin monophosphate. 4-Amino-5-hydroxymethyl-2-methylpyrimidine diphosphate + 4-Methyl-5-(2-phosphooxyethyl)thiazole <=> Diphosphate + Thiamin monophosphate (R03223, EC 2.5.1.3). Catalysed by thiamine-phosphate pyrophosphorylase: thiE, OO006_05830.
Menaquinone => Menaquinol. Menaquinone + H+ + NADH <=> Menaquinol + NAD+ (R02964, EC 1.6.5.2). Catalysed by NAD(P)H dehydrogenase (quinone): OO006_07595.
NAD+ => NADP+. ATP + NAD+ <=> ADP + NADP+ (R00104, EC 2.7.1.23). Catalysed by NAD+ kinase: OO006_00995.
Tetrahydrofolate <=> THF-L-glutamate. ATP + Tetrahydrofolate + L-Glutamate <=> ADP + Orthophosphate + THF-L-glutamate (R00942, EC 6.3.2.17). Catalysed by dihydrofolate synthase / folylpolyglutamate synthase: OO006_12005.
UDP-glucuronate <=> UDP-D-galacturonate (R01385, EC 5.1.3.6). Catalysed by UDP-glucuronate 4-epimerase: OO006_08790.
4-Amino-5-hydroxymethyl-2-methylpyrimidine => 4-Amino-2-methyl-5-(phosphooxymethyl)pyrimidine. ATP + 4-Amino-5-hydroxymethyl-2-methylpyrimidine <=> ADP + 4-Amino-2-methyl-5-(phosphooxymethyl)pyrimidine (R03471, EC 2.7.1.49). Catalysed by hydroxymethylpyrimidine/phosphomethylpyrimidine kinase: thiD.
Enzyme N6-(dihydrolipoyl)lysine <=> Enzyme N6-(lipoyl)lysine. Enzyme N6-(dihydrolipoyl)lysine + NAD+ <=> Enzyme N6-(lipoyl)lysine + NADH + H+ (R07618, EC 1.8.1.4). Catalysed by dihydrolipoyl dehydrogenase: lpdA (OO006_08340).
L-Methionine => S-Adenosyl-L-methionine. Orthophosphate + Diphosphate + S-Adenosyl-L-methionine <=> ATP + L-Methionine + H2O (R00177, EC 2.5.1.6). Catalysed by S-adenosylmethionine synthetase: OO006_03390, metK (OO006_04730).
L-Cysteine => [Enzyme]-S-sulfanylcysteine. [Enzyme]-cysteine + L-Cysteine <=> [Enzyme]-S-sulfanylcysteine + L-Alanine (R07460, EC 2.8.1.7). Catalysed by cysteine desulfurase: OO006_01755.
Octanoic acid => [Lipoyl-carrier protein E2]-N6-octanoyl-L-lysine. ATP + Octanoic acid + Lipoyl-carrier protein E2 <=> [Lipoyl-carrier protein E2]-N6-octanoyl-L-lysine + AMP + Diphosphate (R12429, EC 6.3.1.20). Catalysed by lipoate---protein ligase: OO006_08530.
THF-polyglutamate <=> THF-polyglutamate. ATP + THF-polyglutamate(n) + L-Glutamate <=> ADP + Orthophosphate + THF-polyglutamate(n+1) (R04241, EC 6.3.2.17). Catalysed by dihydrofolate synthase / folylpolyglutamate synthase: OO006_12005.

[Other genes on the map]
folK (OO006_01965): 2-amino-4-hydroxy-6-hydroxymethyldihydropteridine diphosphokinase [K00950; EC 2.7.6.3]

Name of this pathway: Biosynthesis of cofactors - Prosthecochloris sp. SCSIO W1101
KEGG pathway prow01240

[Modules complete in this genome]
Adenine ribonucleotide biosynthesis, IMP => ADP,ATP (M00049)
Pyrimidine ribonucleotide biosynthesis, UMP => UDP/UTP,CDP/CTP (M00052)
NAD biosynthesis, aspartate => quinolinate => NAD (M00115)
Menaquinone biosynthesis, chorismate (+ polyprenyl-PP) => menaquinol (M00116)
Coenzyme A biosynthesis, pantothenate => CoA (M00120)
Biotin biosynthesis, pimeloyl-ACP/CoA => biotin (M00123)
Pimeloyl-ACP biosynthesis, BioC-BioH pathway, malonyl-ACP => pimeloyl-ACP (M00572)
L-threo-Tetrahydrobiopterin biosynthesis, GTP => L-threo-BH4 (M00843)
